A KEGG organism pathway
Organism: Shigella flexneri 301 (serotype 2a) (Prokaryotes > Bacteria > Enterobacteria > Shigella)
Genes are placed on KEGG's reference pathway by orthology. The organism may not use every step.

Reactions
* Malonyl-CoA + Acyl-carrier protein => Malonyl-[acyl-carrier protein]. Malonyl-CoA + Acyl-carrier protein <=> CoA + Malonyl-[acyl-carrier protein] (R01626, EC 2.3.1.39). Catalysed by [acyl-carrier-protein] S-malonyltransferase: fabD (SF1096).
* Apo-[acyl-carrier protein] => Acyl-carrier protein. CoA + Apo-[acyl-carrier protein] <=> Adenosine 3',5'-bisphosphate + Acyl-carrier protein (R01625, EC 2.7.8.7). Catalysed by holo-[acyl-carrier protein] synthase: acpS (SF2625); enterobactin synthetase component D / holo-[acyl-carrier protein] synthase: entD (SF0495).

Other genes on the map
* acp (CP0124): Acp, putative acyl carrier protein [K02078]
* acpP (SF1098): acyl carrier protein [K02078]
* SF3023: hypothetical protein [K02078]

Name of this pathway: Mycolic acid biosynthesis - Shigella flexneri 301 (serotype 2a)
KEGG pathway sfl00074
Class: Metabolism > Lipid metabolism
